Pathway: Quorum sensing - Acinetobacter baumannii AB5075-UW
KEGG pathway aban02024
Organism: Acinetobacter baumannii AB5075-UW (Prokaryotes > Bacteria > other Gammaproteobacteria > Acinetobacter)
Projected from a reference pathway through KEGG orthologs, so not all of it need apply to this organism.
Class: Cellular Processes > Cellular community - prokaryotes

Quorum sensing (QS) is a regulatory system that allows bacteria to share information about cell density and adjust gene expression accordingly. All QS bacteria produce and release chemical signal molecules called autoinducers (AIs) that increase in concentration as a function of cell density. The most commonly studied AIs belong to one of the following three categories: acylated homoserine lactones, also referred to as AI-1, used by Gram-negative bacteria; peptide signals, used by Gram-positive bacteria; and AI-2, used by both Gram-negative and Gram-positive bacteria. QS can be divided into at least 4 steps: production of AIs by the bacterial cell; release of AIs, either actively or passively, into the surrounding environment; recognition of AIs by specific receptors; and leading to changes in gene regulation once they exceed a threshold concentration. The processes controlled by QS include virulence, competence, conjugation, antibiotic production, motility, sporulation, and biofilm formation.

Interactions and regulation (reference wiring, genes placed by orthology)
  Key: -> activation, -| inhibition, => induced expression, =| repressed expression, --- binding, -+- dissociation, ..> indirect effect, -/- lost interaction, ... state change.
  qseC -> qseB; kdpE (phosphorylation)
  vfr/ABUW_2344 [crp] => zur

Genes
  hfq (ABUW_1609): (GenBank) host factor Hfq [K03666]
  trpE (ABUW_3603): (GenBank) anthranilate synthase component I [K01657; EC 4.1.3.27]
  trpG (ABUW_1204): (GenBank) para-aminobenzoate/anthranilate synthase glutamine amidotransferase component [K01658; EC 4.1.3.27]
  cepI (ABUW_3776): (GenBank) homoserine lactone synthase [K13061; EC 2.3.1.184]
  aro1 (ABUW_1816): (GenBank) 3-deoxy-7-phosphoheptulonate synthase [K01626; EC 2.5.1.54]
  aro2 (ABUW_2170): (GenBank) 3-deoxy-7-phosphoheptulonate synthase [K01626; EC 2.5.1.54]
  qseC (ABUW_0829): (GenBank) two-component system sensor kinase [K07645; EC 2.7.13.3]
  qseB (ABUW_0828): (GenBank) two-component system DNA-binding response regulator [K07666]
  kdpE (ABUW_1585): (GenBank) two-component system regulatory protein KdpE [K07667]
  fadD (ABUW_3689): (GenBank) long-chain-fatty-acid--CoA ligase [K01897; EC 6.2.1.3]
  ABUW_2344: transcriptional regulator, Crp/Fnr family [K10914]
  vfr (ABUW_2741): (GenBank) cyclic nucleotide-binding domain protein [K10914]
  zur (ABUW_3741): (GenBank) transcriptional regulator, Fur family [K09823]
  ribA (ABUW_0378): (GenBank) GTP cyclohydrolase II [K01497; EC 3.5.4.25]
  ribD (ABUW_3652): (GenBank) riboflavin biosynthesis protein RibD [K11752; EC 3.5.4.26, 1.1.1.193]
  ABUW_1928: hypothetical protein [K09936]
  ABUW_1929: hypothetical protein [K09936]
  ABUW_3485: hypothetical protein [K09936]
  adeK (ABUW_0842): (GenBank) multidrug efflux protein AdeK [K18139]
  ABUW_3364: RND efflux system, outer membrane lipoprotein, NodT family [K18139]
  ABUW_2225: heme-binding protein A [K02035]
  ABUW_2223: ABC-type dipeptide/oligopeptide/nickel transport system permease component [K02033]
  ABUW_2222: ABC-type dipeptide/oligopeptide/nickel transport system permease component [K02034]
  ABUW_2221: glutathione import ATP-binding protein GsiA [K02031]
  oxaA (ABUW_3903): (GenBank) inner membrane protein OxaA [K03217]
  secE (ABUW_3596): (GenBank) preprotein translocase, SecE subunit [K03073]
  secG (ABUW_3547): (GenBank) preprotein translocase iisp family auxillary membrane component [K03075]
  secY (ABUW_0426): (GenBank) preprotein translocase, SecY subunit [K03076]
  yajC (ABUW_0532): (GenBank) preprotein translocase, YajC subunit [K03210]
  secA (ABUW_0629): (GenBank) preprotein translocase, SecA subunit [K03070; EC 7.4.2.8]
  ftsY (ABUW_1789): (GenBank) signal recognition particle-docking protein FtsY [K03110]
  secB (ABUW_3371): (GenBank) protein-export chaperone SecB [K03071]
  ffh (ABUW_3134): (GenBank) signal recognition particle protein [K03106; EC 3.6.5.4]
  plc1 (ABUW_1682): (GenBank) phospholipase C, phosphocholine-specific [K01114; EC 3.1.4.3]
  plc2 (ABUW_3840): (GenBank) phospholipase C, phosphocholine-specific [K01114; EC 3.1.4.3]
